Pentose and glucuronate interconversions in [Clostridium] sp. CAG:169 (metagenomic species pangenome msp_0357)
Subsystem of Gut microbiome atlas model msp_0357, a genome-scale metabolic model of [Clostridium] sp. CAG:169 (metagenomic species pangenome msp_0357). It holds 8 reactions.
The model file names no subsystems; reactions are grouped by the subsystem or pathway that their identifiers have in BiGG, VMH, KEGG or MetaCyc, so a group may be only a fragment of its pathway.

1. UTP:alpha-D-glucose-1-phosphate uridylyltransferase, EC 2.7.7.9
   UTP + Glucose-1-phosphate <=> PPi + UDP-glucose  (cytosol)

2. UDPglucose:NAD+ oxidoreductase, EC 1.1.1.22
   H2O + 2 NAD + UDP-glucose => 2 NADH + 3 H+ + UDPglucuronate  (cytosol)

3. D-xylose:NADP+ 1-oxidoreductase, EC 1.1.1.179
   NADP + Xylose <=> NADPH + H+ + D-Xylonolactone  (cytosol)

4. 2-Dehydro-3-deoxy-D-gluconate:NAD+ 5-oxidoreductase, EC 1.1.1.125, 1.1.1.127
   NADH + H+ + 2,5-Diketo-3-deoxy-D-gluconate => NAD + 2-keto-3-deoxygluconate  (cytosol)

5. ATP:D-xylulose 5-phosphotransferase, EC 2.7.1.17
   ATP + D-Lyxulose => ADP + D-Xylulose5-phosphate  (cytosol)

6. D-Altronate:NAD+ 3-oxidoreductase, EC 1.1.1.58
   NAD + D-Altronate <=> NADH + H+ + D-Tagaturonate  (cytosol)

7. D-mannonate hydro-lyase, EC 4.2.1.8
   D-Mannonate => H2O + 2-keto-3-deoxygluconate  (cytosol)

8. beta-D-Glucuronoside glucuronosohydrolase, EC 3.2.1.31
   H2O + Glucuronide => Alcohol + Glucuronate  (cytosol)